KBase model GCF_001273775.1: Streptomycin biosynthesis
Organism: Nitrospira moscoviensis
6 reactions and 11 genes.
The model file names no subsystems; reactions are grouped by the subsystem or pathway that their identifiers have in BiGG, VMH, KEGG or MetaCyc, so a group may be only a fragment of its pathway.

reaction | equation | compartment | EC | gene rule | PMID
rxn01675_c0: dTTP:alpha-D-glucose-1-phosphate thymidylyltransferase | Glucose-1-phosphate + TTP <=> PPi + dTDPglucose | cytosol | 2.7.7.24 | NITMOv2_RS02775 and NITMOv2_RS17185 and NITMOv2_RS15985 | -
rxn01997_c0: dTDPglucose 4,6-hydro-lyase | dTDPglucose => H2O + dTDP-4-oxo-6-deoxy-D-glucose | cytosol | 4.2.1.46 | NITMOv2_RS15975 | -
rxn02000_c0: dTDP-4-dehydro-6-deoxy-D-glucose 3,5-epimerase | dTDP-4-oxo-6-deoxy-D-glucose <=> dTDP-4-oxo-L-rhamnose | cytosol | 5.1.3.13 | NITMOv2_RS15635 and NITMOv2_RS19975 | -
rxn02003_c0: dTDP-6-deoxy-L-mannose:NADP+ 4-oxidoreductase | NADP + dTDP-rhamnose <=> NADPH + H+ + dTDP-4-oxo-L-rhamnose | cytosol | 1.1.1.133 | NITMOv2_RS15970 and NITMOv2_RS13035 and NITMOv2_RS22185 | -
rxn00883_c0: 1D-myo-Inositol 3-phosphate phosphohydrolase | H2O + Inositol 3-phosphate => Phosphate + L-Inositol | cytosol | 3.1.3.25 | NITMOv2_RS00195 | -
rxn00216_c0: ATP:D-glucose 6-phosphotransferase | ATP + D-Glucose <=> ADP + H+ + D-glucose-6-phosphate | cytosol | 2.7.1.1, 2.7.1.2 | NITMOv2_RS01215 | -

Genes: NITMOv2_RS15635, NITMOv2_RS19975, NITMOv2_RS15975, NITMOv2_RS02775, NITMOv2_RS17185, NITMOv2_RS15985, NITMOv2_RS00195, NITMOv2_RS01215, NITMOv2_RS15970, NITMOv2_RS13035, NITMOv2_RS22185